One subsystem of SRR9220793.asm1 (Gibbons-Lab/2021_microbiome_course_data), a genome-scale metabolic model of an organism or community that the file does not name: 5 reactions and 5 genes.
The model file names no subsystems; reactions are grouped by the subsystem or pathway that their identifiers have in BiGG, VMH, KEGG or MetaCyc, so a group may be only a fragment of its pathway.

1. 3  nucleotidase  guanosine 3  phosphate, EC 3.1.3.6
   Guanosine 3 phosphate + H2O <-> Guanosine + Phosphate  (cytosol)
   Genes: k141_24_17

2. Deoxycytidine kinase, EC 2.7.1.145, 2.7.1.213, 2.7.1.74
   ATP + Deoxycytidine -> ADP + DCMP + H+  (cytosol)
   Genes: k141_178_25

3. Phosphoribosylformylglycinamidine synthase, EC 6.3.5.3
   ATP + N2-Formyl-N1-(5-phospho-D-ribosyl)glycinamide + L-Glutamine + H2O -> ADP + 2-(Formamido)-N1-(5-phospho-D-ribosyl)acetamidine + L-Glutamate + 2 H+ + Phosphate  (cytosol)
   Genes: k141_264_38

4. Phosphoribosylaminoimidazole synthetase, EC 6.3.3.1
   ATP + 2-(Formamido)-N1-(5-phospho-D-ribosyl)acetamidine -> ADP + 5-amino-1-(5-phospho-D-ribosyl)imidazole + H+ + Phosphate  (cytosol)
   Genes: k141_108_42

5. Uricase, EC 1.7.3.3
   2 H2O + O2 + Urate -> Allantoin + CO2 + Hydrogen peroxide  (cytosol)
   Genes: k141_65_71

Subsystem: Nucleotides and nucleic acids